# Cardiolipin Biosynthesis CL(i-13:0/i-16:0/i-12:0/a-13:0) (SMP0058296, PW059221)

Organism: Homo sapiens
Category: Disease

## Summary
Cardiolipin (CL) is an important component of the inner mitochondrial membrane where it constitutes about 20% of the total lipid composition. It is essential for the optimal function of numerous enzymes that are involved in mitochondrial energy metabolism. (Wikipedia) Cardiolipin biosynthesis occurs mainly in the mitochondria, but there also exists an alternative synthesis route for CDP-diacylglycerol that takes place in the endoplasmic reticulum. This second route may supplement this pathway. All membrane-localized enzymes are coloured dark green in the image. First, dihydroxyacetone phosphate (or glycerone phosphate) from glycolysis is used by the cytosolic enzyme glycerol-3-phosphate dehydrogenase [NAD(+)] to synthesize sn-glycerol 3-phosphate. Second, the mitochondrial outer membrane enzyme glycerol-3-phosphate acyltransferase esterifies an acyl-group to the sn-1 position of sn-glycerol 3-phosphate to form 1-acyl-sn-glycerol 3-phosphate (lysophosphatidic acid or LPA). Third, the enzyme 1-acyl-sn-glycerol-3-phosphate acyltransferase converts LPA into phosphatidic acid (PA or 1,2-diacyl-sn-glycerol 3-phosphate) by esterifying an acyl-group to the sn-2 position of the glycerol backbone. PA is then transferred to the inner mitochondrial membrane to continue cardiolipin synthesis. Fourth, magnesium-dependent phosphatidate cytidylyltransferase catalyzes the conversion of PA into CDP-diacylglycerol. Fifth, CDP-diacylglycerol--glycerol-3-phosphate 3-phosphatidyltransferase synthesizes phosphatidylglycerophosphate (PGP). Sixth, phosphatidylglycerophosphatase and protein-tyrosine phosphatase dephosphorylates PGP to form phosphatidylglycerol (PG). Last, cardiolipin synthase catalyzes the synthesis of cardiolipin by transferring a phosphatidyl group from a second CDP-diacylglycerol to PG. It requires a divalent metal cation cofactor. Newly synthesized cardiolipins undergo remodeling, a process carried out by the enzyme tafazzin. A mutated tafazzin gene disrupts this post-synthetic remodeling and causes Barth syndrome (BTHS), an X-linked human disease (PMID: 16973164). BTHS patients seem to lack acyl specificity and consequently, many potential cardiolipin species can exist (PMID: 16226238).

## Reactions
1. NADH + Dihydroxyacetone phosphate + Hydrogen Ion => NAD + Glycerol 3-phosphate; enzyme: Glycerol-3-phosphate dehydrogenase [NAD(+)], cytoplasmic (GPD1)
2. Isotridecanoyl-CoA + Glycerol 3-phosphate => Coenzyme A + LPA(i-13:0/0:0); enzyme: Glycerol-3-phosphate acyltransferase 1, mitochondrial (GPAM)
3. LPA(i-13:0/0:0) + Isohexadecanoyl-CoA => Coenzyme A + PA(i-13:0/i-16:0); enzyme: 1-acyl-sn-glycerol-3-phosphate acyltransferase epsilon (AGPAT5)
4. PA(i-13:0/i-16:0) + Cytidine triphosphate => CDP-DG(i-13:0/i-16:0) + Pyrophosphate; enzyme: Phosphatidate cytidylyltransferase 2 (CDS2); EC 2.7.7.41
5. CDP-DG(i-13:0/i-16:0) + Glycerol 3-phosphate => Cytidine monophosphate + PGP(i-13:0/i-16:0); enzyme: CDP-diacylglycerol--glycerol-3-phosphate 3-phosphatidyltransferase, mitochondrial (PGS1); EC 2.7.8.5
6. Water + PGP(i-13:0/i-16:0) => PG(i-13:0/i-16:0) + Phosphate; enzyme: Phosphatidylglycerophosphatase and protein-tyrosine phosphatase 1 (PTPMT1)
7. PG(i-13:0/i-16:0) + CDP-DG(i-12:0/a-13:0) => Cytidine monophosphate + CL(i-13:0/i-16:0/i-12:0/a-13:0); enzyme: Cardiolipin synthase (CRLS1)

## Linked pathways
Glycolysis via Dihydroxyacetone phosphate

## Proteins
Phosphatidate cytidylyltransferase 2 (CDS2, O95674); Cardiolipin synthase (CRLS1, Q9UJA2); CDP-diacylglycerol--glycerol-3-phosphate 3-phosphatidyltransferase, mitochondrial (PGS1, Q32NB8); Glycerol-3-phosphate acyltransferase 1, mitochondrial (GPAM, Q9HCL2); Glycerol-3-phosphate dehydrogenase [NAD(+)], cytoplasmic (GPD1, P21695); Phosphatidylglycerophosphatase and protein-tyrosine phosphatase 1 (PTPMT1, Q8WUK0); 1-acyl-sn-glycerol-3-phosphate acyltransferase epsilon (AGPAT5, Q9NUQ2)

## Metabolites
CDP-DG(i-12:0/a-13:0); CDP-DG(i-13:0/i-16:0); CL(i-13:0/i-16:0/i-12:0/a-13:0); Coenzyme A; Cytidine monophosphate; Cytidine triphosphate; Dihydroxyacetone phosphate; Glycerol 3-phosphate; Hydrogen Ion; Isohexadecanoyl-CoA; Isotridecanoyl-CoA; LPA(i-13:0/0:0); NAD; NADH; PA(i-13:0/i-16:0); PG(i-13:0/i-16:0); PGP(i-13:0/i-16:0); Phosphate; Pyrophosphate; Water

## References
PMID 16678169, PMID 21173190, PMID 22409430, PMID 18238778, PMID 16460752, PMID 24549054, PMID 7772607, PMID 14702039, PMID 17974005